AGORA2 Salmonella enterica subsp enterica serovar Montevideo str 556152: Glutathione metabolism
Organism: Salmonella enterica subsp enterica serovar Montevideo str 556152
13 reactions and 23 genes.

1. Alanyl Aminopeptidase (Cys-Gly) (AMPTASECG), EC 3.4.11.1, 3.4.11.2, 3.4.11.23, 3.4.13.-, 3.4.13.18
   L-cysteinylglycine + H2O -> L-cysteine + Glycine  (cytosol)
   Genes: (SEEM6152_RS33545 or WP_001018214.1) or SEEM6152_RS29385 or SEEM6152_RS44435 or SEEM6152_RS42870 or (WP_000133546.1 or SEEM6152_RS37250) or SEEM6152_RS29190

2. Gamma-Glutamylcysteine Synthetase (GLUCYS), EC 6.3.2.2
   ATP + L-cysteine + L-glutamate -> ADP + gamma-L-Glutamyl-L-cysteine + H+ + phosphate  (cytosol)
   Genes: WP_001196912.1 or WP_000611821.1 or SEEM6152_RS31235

3. Glutathione Synthetase (GTHS), EC 6.3.2.3
   ATP + gamma-L-Glutamyl-L-cysteine + Glycine -> ADP + Reduced glutathione + H+ + phosphate  (cytosol)
   Genes: WP_000593251.1 or SEEM6152_RS32310

4. Glutathione: 15-HPETE oxidoreductase (GOR)
   15(S)-HPETE(1-) + 2 Reduced glutathione <-> Oxidized glutathione + H2O + (15S)-15-Hydroxy-5,8,11-cis-13-trans-eicosatetraenoate  (cytosol)
   Genes: WP_001181570.1 or SEEM6152_RS44570

5. glutathione disulfide reductase (GTHRD), EC 1.8.1.7
   2 Reduced glutathione + NADP+ <-> Oxidized glutathione + H+ + NADPH  (cytosol)
   Genes: SEEM6152_RS35125

6. Glutathione Peroxidase (GTHP), EC 1.11.1.9
   2 Reduced glutathione + Hydrogen peroxide -> Oxidized glutathione + 2 H2O  (cytosol)
   Genes: (WP_001181570.1 or SEEM6152_RS44570) or (SEEM6152_RS44570 or WP_001181570.1)

7. Glutathione:poly(4-glutamyl-cysteinyl)glycine 4-glutamylcysteinyltransferase (PGCGGCT)
   (gamma-Glutamylcysteine)n-glycine + Reduced glutathione <-> [Glu(-Cys)]n+1-Gly + Glycine  (cytosol)
   Genes: WP_000805099.1

8. (5-L-Glutamyl)-L-Amino-Acid 5-Glutamyltransferase (Cyclizing) (r0568), EC 2.3.2.4
   gamma-L-Glutamyl-L-cysteine -> 5-oxoprolinate + L-cysteine  (cytosol)
   Genes: WP_001219167.1

9. 5-Oxoproline Amidohydrolase (ATP-Hydrolysing) (Ir) (OPAHir), EC 3.5.2.9
   5-oxoprolinate + ATP + 2 H2O -> ADP + L-glutamate + H+ + phosphate  (cytosol)
   Genes: SEEM6152_RS32355 or WP_000105550.1

10. (5-Glutamyl)-peptide:amino-acid 5-glutamyltransferase (5GLUP5T1), EC 2.3.2.2
   L-3-Cyanoalanine + L-glutamate + H+ <-> gamma-Glutamyl-beta-cyanoalanine + H2O  (cytosol)
   Genes: SEEM6152_RS34780

11. (5-Glutamyl)-peptide:amino-acid 5-glutamyltransferase (5GLUP5T2), EC 2.3.2.2
   L-3-Cyanoalanine + L-glutamate + 2 H+ -> gamma-Glutamyl-3-aminopropiononitrile + CO2 + H2O  (cytosol)
   Genes: SEEM6152_RS34780

12. Gamma-glutamyltransferase (GGTA), EC 2.3.2.2
   L-cysteinylglycine + L-glutamate -> Reduced glutathione + H2O  (cytosol)
   Genes: SEEM6152_RS34780

13. trypanothione:hydroperoxide oxidoreductase (TPTHOR)
   N1,N8-Bis(glutathionyl)spermidine + Hydroperoxide <-> H2O + ROH + Trypanothione disulfide  (cytosol)
   Genes: WP_000152317.1 or WP_001068686.1

Genes: SEEM6152_RS34780, SEEM6152_RS33545, WP_001018214.1, SEEM6152_RS29385, SEEM6152_RS44435, SEEM6152_RS42870, WP_000133546.1, SEEM6152_RS37250, SEEM6152_RS29190, WP_001196912.1, WP_000611821.1, SEEM6152_RS31235, WP_001181570.1, SEEM6152_RS44570, SEEM6152_RS35125, WP_000593251.1, SEEM6152_RS32310, SEEM6152_RS32355, WP_000105550.1, WP_000805099.1, WP_000152317.1, WP_001068686.1, WP_001219167.1